One subsystem of Citrobacter_portucalensis_Metacyc (JunGeng/Microbiota-D3), a genome-scale metabolic model of Citrobacter portucalensis: 3 reactions and 4 genes.

1. ribulose-phosphate 3-epimerase;ribulose phosphate 3-epimerase;pentose-5-phosphate 3-epimerase, EC 5.1.3.1
   D-ribulose 5-phosphate <-> D-xylulose 5-phosphate  (system)
   Genes: rpe [WP_003023561.1]

2. transketolase;D-fructose 6-phosphate:D-glyceraldehyde-3-phosphate glycolaldehydetransferase, EC 2.2.1.1
   D-erythrose 4-phosphate + D-xylulose 5-phosphate <-> beta-D-fructofuranose 6-phosphate + D-glyceraldehyde 3-phosphate  (system)
   Genes: WP_003825453.1 or WP_032942640.1 or WP_079935152.1

3. transketolase;sedoheptulose-7-phosphate:D-glyceraldehyde-3-phosphate glycoaldehyde transferase, EC 2.2.1.1
   Sedoheptulose7-phosphate + D-glyceraldehyde 3-phosphate <-> ribose-5-phosphate + D-xylulose 5-phosphate  (system)
   Genes: WP_003825453.1 or WP_032942640.1 or WP_079935152.1

Subsystem: pentose phosphate pathway (partial)